iCHO2441 (HamedRst/GEM-engine): Transport (part 1 of 6)
Organism: an organism or community that the file does not name
962 reactions and 202 genes.
The model file names no subsystems; reactions are grouped by the subsystem or pathway that their identifiers have in BiGG, VMH, KEGG or MetaCyc, so a group may be only a fragment of its pathway.

reaction | equation | compartment | EC | gene rule | PMID
L-2-amino-3-oxobutanoic acid mitochondrial transport | L-2-amino-3-oxobutanoic acid [cytosol] ⇌ L-2-amino-3-oxobutanoic acid [mitochondrion] | several | - | - | -
3-amino-isobutyrate transport, mitochondrial | (S)-3-aminoisobutyric acid [mitochondrion] → (S)-3-aminoisobutyric acid [cytosol] | several | - | 100765485 | -
Transport of 3-methyl-2-oxopentanoate | 3-methyl-2-oxopentanoate [extracellular space] ⇌ 3-methyl-2-oxopentanoate [cytosol] | several | - | - | -
L-arabinitol transport via passive diffusion | L-arabinitol [cytosol] → L-arabinitol [extracellular space] | several | - | - | -
acn13acngalgbside hs transport | sialyl (1,3) sialyl (2,6) galactosylgloboside [cytosol] ⇌ sialyl (1,3) sialyl (2,6) galactosylgloboside [extracellular space] | several | - | - | -
acn23acngalgbside transport | sialyl (2,3) sialyl (2,6) galactosylgloboside [cytosol] ⇌ sialyl (2,3) sialyl (2,6) galactosylgloboside [extracellular space] | several | - | - | -
acnacngalgbside hs transport | disialyl galactosylgloboside [cytosol] ⇌ disialyl galactosylgloboside [extracellular space] | several | - | - | -
diffusion of S-Adenosyl-L-homocysteine | S-Adenosyl-L-homocysteine [mitochondrion] ⇌ S-Adenosyl-L-homocysteine [cytosol] | several | - | - | -
diffusion of S-Adenosyl-L-methionine | S-Adenosyl-L-methionine [cytosol] ⇌ S-Adenosyl-L-methionine [mitochondrion] | several | - | - | -
Asn-X-Ser/Thr transport (from ER to lysosome) | protein-linked asparagine residue (N-glycosylation site) [endoplasmic reticulum] ⇌ protein-linked asparagine residue (N-glycosylation site) [lysosome] | several | - | - | -
transport of acetylcarnitine from peroxisomes to cytosol | O-acetylcarnitine [peroxisome] ⇌ O-acetylcarnitine [cytosol] | several | - | 100765000 | -
carnitine/acyl carnitine translocase, ER | L-Carnitine [cytosol] + O-acetylcarnitine [endoplasmic reticulum] ⇌ O-acetylcarnitine [cytosol] + L-Carnitine [endoplasmic reticulum] | several | - | - | -
Carnitine transport, ER | L-Carnitine [cytosol] ⇌ L-Carnitine [endoplasmic reticulum] | several | - | - | -
carnitine/acyl carnitine translocase, ER | L-Carnitine [cytosol] + L-palmitoylcarnitine [endoplasmic reticulum] ⇌ L-palmitoylcarnitine [cytosol] + L-Carnitine [endoplasmic reticulum] | several | - | - | -
carnitine/acyl carnitine translocase, ER | L-Carnitine [cytosol] + Hexadecenoyl carnitine [endoplasmic reticulum] ⇌ Hexadecenoyl carnitine [cytosol] + L-Carnitine [endoplasmic reticulum] | several | - | - | -
carnitine/acyl carnitine translocase, ER | L-Carnitine [cytosol] + Linoleyl carnitine; (9Z,12Z)-9,12-Octadecadienoyl carnitin [endoplasmic reticulum] ⇌ L-Carnitine [endoplasmic reticulum] + Linoleyl carnitine; (9Z,12Z)-9,12-Octadecadienoyl carnitin [cytosol] | several | - | - | -
carnitine/acyl carnitine translocase, ER | L-Carnitine [cytosol] + Malonyl-Carnitin [endoplasmic reticulum] ⇌ L-Carnitine [endoplasmic reticulum] + Malonyl-Carnitin [cytosol] | several | - | - | -
carnitine/acyl carnitine translocase, ER | L-Carnitine [cytosol] + C20:4 carnitine [endoplasmic reticulum] ⇌ C20:4 carnitine [cytosol] + L-Carnitine [endoplasmic reticulum] | several | - | - | -
Utilized transport | arachidonate [cytosol] + L-Carnitine [endoplasmic reticulum] ⇌ L-Carnitine [cytosol] + arachidonate [endoplasmic reticulum] | several | - | - | -
reversible transport of L-Carnitine in peroxisome | L-Carnitine [cytosol] ⇌ L-Carnitine [peroxisome] | several | - | - | -
carnitine/acyl carnitine translocase, peroxisome | L-Carnitine [cytosol] + L-palmitoylcarnitine [peroxisome] ⇌ L-Carnitine [peroxisome] + L-palmitoylcarnitine [cytosol] | several | - | - | -
carnitine/acyl carnitine translocase, peroxisome | L-Carnitine [peroxisome] + Malonyl-Carnitin [cytosol] → L-Carnitine [cytosol] + Malonyl-Carnitin [peroxisome] | several | - | - | -
carnitine/acyl carnitine translocase, peroxisome | L-Carnitine [cytosol] + octanoyl carnitine [peroxisome] → L-Carnitine [peroxisome] + octanoyl carnitine [cytosol] | several | - | - | -
carnitine/acyl carnitine translocase, peroxisome | L-Carnitine [cytosol] + Linoleyl carnitine; (9Z,12Z)-9,12-Octadecadienoyl carnitin [peroxisome] → L-Carnitine [peroxisome] + Linoleyl carnitine; (9Z,12Z)-9,12-Octadecadienoyl carnitin [cytosol] | several | - | - | -
carnitine/acyl carnitine translocase, peroxisome | L-Carnitine [cytosol] + C20:4 carnitine [peroxisome] → L-Carnitine [peroxisome] + C20:4 carnitine [cytosol] | several | - | - | -
Facilitated diffusion | Butanoyl-CoA [mitochondrion] + L-Carnitine [cytosol] → L-Carnitine [mitochondrion] + Butanoyl-CoA [cytosol] | several | - | - | -
Active transport | L-Carnitine [mitochondrion] + Propanoyl-CoA [cytosol] → Propanoyl-CoA [mitochondrion] + L-Carnitine [cytosol] | several | - | - | -
Utilized transport | L-Carnitine [endoplasmic reticulum] + Hexadecanoate (n-C16:0) [cytosol] ⇌ L-Carnitine [cytosol] + Hexadecanoate (n-C16:0) [endoplasmic reticulum] | several | - | - | -
Utilized transport | L-Carnitine [endoplasmic reticulum] + octadecenoate (n-C18:1); cis-9-Octadecenoate [cytosol] ⇌ L-Carnitine [cytosol] + octadecenoate (n-C18:1); cis-9-Octadecenoate [endoplasmic reticulum] | several | - | - | -
Utilized transport | L-Carnitine [endoplasmic reticulum] + stearidonic acid C18:4, n-3 [cytosol] ⇌ L-Carnitine [cytosol] + stearidonic acid C18:4, n-3 [endoplasmic reticulum] | several | - | - | -
Utilized transport | L-Carnitine [endoplasmic reticulum] + linoleate [cytosol] ⇌ L-Carnitine [cytosol] + linoleate [endoplasmic reticulum] | several | - | - | -
Utilized transport | L-Carnitine [cytosol] + gamma-linolenate [endoplasmic reticulum] → L-Carnitine [endoplasmic reticulum] + gamma-linolenate [cytosol] | several | - | - | -
Utilized transport | L-Carnitine [endoplasmic reticulum] + Hexadecenoate (n-C16:1) (n-7) [cytosol] ⇌ L-Carnitine [cytosol] + Hexadecenoate (n-C16:1) (n-7) [endoplasmic reticulum] | several | - | - | -
Utilized transport | L-Carnitine [cytosol] + alpha-linolenate [endoplasmic reticulum] → L-Carnitine [endoplasmic reticulum] + alpha-linolenate [cytosol] | several | - | - | -
Vesicular transport | alpha-linolenate [cytosol] → alpha-linolenate [lysosome] | several | - | - | -
Vesicular transport | alpha-linolenate [lysosome] → alpha-linolenate [endoplasmic reticulum] | several | - | - | -
ATP-binding Cassette (ABC) TCDB:3.A.1.211.1 | H2O [cytosol] + ATP(4-) [cytosol] + alpha-linolenate [cytosol] → H+ [cytosol] + ADP(3-) [cytosol] + phosphate [cytosol] + alpha-linolenate [extracellular space] | several | - | - | -
fatty acid intracellular transport | H2O [cytosol] + ATP(4-) [cytosol] + Octanoyl-CoA (n-C8:0CoA) [cytosol] ⇌ H+ [cytosol] + ADP(3-) [cytosol] + phosphate [cytosol] + Octanoyl-CoA (n-C8:0CoA) [peroxisome] | several | - | - | -
fatty acid intracellular transport | H2O [cytosol] + ATP(4-) [cytosol] + 9-octadecenoyl-CoA; cis-9-Octadecenoyl-CoA [cytosol] ⇌ H+ [cytosol] + ADP(3-) [cytosol] + phosphate [cytosol] + 9-octadecenoyl-CoA; cis-9-Octadecenoyl-CoA [peroxisome] | several | - | - | -
ATP/ADP transport, peroxisomal | ADP(3-) [cytosol] + ATP(4-) [peroxisome] ⇌ ATP(4-) [cytosol] + ADP(3-) [peroxisome] | several | - | - | -
fatty acid intracellular transport | H2O [cytosol] + ATP(4-) [cytosol] + arachidyl coenzyme A [cytosol] → H+ [cytosol] + ADP(3-) [cytosol] + phosphate [cytosol] + arachidyl coenzyme A [peroxisome] | several | - | - | -
Sterol carrier protein 2 | H2O [cytosol] + ATP(4-) [cytosol] + 4,8 dimethylnonanoyl-CoA [cytosol] ⇌ H+ [cytosol] + ADP(3-) [cytosol] + phosphate [cytosol] + 4,8 dimethylnonanoyl-CoA [peroxisome] | several | - | - | -
fatty acid intracellular transport | H2O [cytosol] + ATP(4-) [cytosol] + Timnodonyl-CoA; cis-eicosa-5,8,11,14,17-pentaenoyl CoA [cytosol] ⇌ H+ [cytosol] + ADP(3-) [cytosol] + phosphate [cytosol] + Timnodonyl-CoA; cis-eicosa-5,8,11,14,17-pentaenoyl CoA [peroxisome] | several | - | - | -
ADP, calcium cotransport | ADP(3-) [cytosol] + calcium(2+) [cytosol] → ADP(3-) [mitochondrion] + calcium(2+) [mitochondrion] | several | - | 100750391 or 100755982 | -
Mitochondrial Carrier (MC) TCDB:2.A.29.16.1 | ADP(3-) [mitochondrion] + dGDP [cytosol] → ADP(3-) [cytosol] + dGDP [mitochondrion] | several | - | 100769919 | -
fatty acid intracellular transport | H2O [cytosol] + ATP(4-) [cytosol] + stearidonoyl-CoA [cytosol] ⇌ H+ [cytosol] + ADP(3-) [cytosol] + phosphate [cytosol] + stearidonoyl-CoA [peroxisome] | several | - | - | -
fatty acid intracellular transport | H2O [cytosol] + ATP(4-) [cytosol] + Eicosatetranoyl-coA; (8Z,11Z,14Z,17Z)-eicosatetraenoyl-CoA [cytosol] ⇌ H+ [cytosol] + ADP(3-) [cytosol] + phosphate [cytosol] + Eicosatetranoyl-coA; (8Z,11Z,14Z,17Z)-eicosatetraenoyl-CoA [peroxisome] | several | - | - | -
fatty acid intracellular transport | H2O [cytosol] + ATP(4-) [cytosol] + dihomo-gamma-linolenyl coenzyme A [cytosol] ⇌ H+ [cytosol] + ADP(3-) [cytosol] + phosphate [cytosol] + dihomo-gamma-linolenyl coenzyme A [peroxisome] | several | - | - | -
calcium / sodium antiporter (1:3), mitochondrial | 3 Sodium (1+) [cytosol] + calcium(2+) [mitochondrion] ⇌ calcium(2+) [cytosol] + 3 Sodium (1+) [mitochondrion] | several | - | 100771144 | -
calcium (Ca+2) transport out via proton antiport (periplasm) | H+ [extracellular space] + calcium(2+) [cytosol] → H+ [cytosol] + calcium(2+) [extracellular space] | several | - | 100756137 | -
Calcium uptake, mitochondrial | calcium(2+) [cytosol] → calcium(2+) [mitochondrion] | several | - | (100774187 or 100765792 or 100761812) and 100765870 and 100762628 and 100759230 and 100763005 | -
ATP, calcium cotransport | ATP(4-) [cytosol] + calcium(2+) [cytosol] → ATP(4-) [mitochondrion] + calcium(2+) [mitochondrion] | several | - | 100750391 or 100755982 | -
AMP, calcium cotransport | AMP(2-) [cytosol] + calcium(2+) [cytosol] → AMP(2-) [mitochondrion] + calcium(2+) [mitochondrion] | several | - | 100750391 or 100755982 | -
Pi, calcium cotransport | phosphate [cytosol] + calcium(2+) [cytosol] → phosphate [mitochondrion] + calcium(2+) [mitochondrion] | several | - | 100750391 or 100755982 | -
Calcium ATPase, golgi | H2O [cytosol] + ATP(4-) [cytosol] + 2 calcium(2+) [cytosol] → ADP(3-) [cytosol] + phosphate [cytosol] + H+ [Golgi apparatus] + 2 calcium(2+) [Golgi apparatus] | several | - | 100765106 or 100772976 | -
sodium transport via diffusion (mitochondrion) | Sodium (1+) [cytosol] ⇌ Sodium (1+) [mitochondrion] | several | - | - | -
fatty acid intracellular transport | H2O [cytosol] + ATP(4-) [cytosol] + Arachidonoyl-CoA(4-); all-cis-5,8,11,14-eicosatetraenoyl-CoA [cytosol] → H+ [cytosol] + ADP(3-) [cytosol] + phosphate [cytosol] + Arachidonoyl-CoA(4-); all-cis-5,8,11,14-eicosatetraenoyl-CoA [peroxisome] | several | - | - | -
transport of palmitoylcoa into peroxisomes | H2O [cytosol] + ATP(4-) [cytosol] + Palmitoyl-CoA (n-C16:0CoA) [cytosol] → H+ [cytosol] + ADP(3-) [cytosol] + phosphate [cytosol] + Palmitoyl-CoA (n-C16:0CoA) [peroxisome] | several | - | 100769988 | -
fatty acid intracellular transport | H2O [cytosol] + ATP(4-) [cytosol] + Cervonyl CoA [cytosol] → H+ [cytosol] + ADP(3-) [cytosol] + phosphate [cytosol] + Cervonyl CoA [peroxisome] | several | - | - | -
fatty acid intracellular transport | H2O [cytosol] + ATP(4-) [cytosol] + clupanodonyl CoA; all-cis-7,10,13,16,19-docosapentaenoyl-CoA [cytosol] → H+ [cytosol] + ADP(3-) [cytosol] + phosphate [cytosol] + clupanodonyl CoA; all-cis-7,10,13,16,19-docosapentaenoyl-CoA [peroxisome] | several | - | - | -
17-beta-D-glucuronide transport (ATP-dependent) | H2O [cytosol] + ATP(4-) [cytosol] + 17beta-estradiol 3-glucosiduronic acid [cytosol] → H+ [cytosol] + ADP(3-) [cytosol] + phosphate [cytosol] + 17beta-estradiol 3-glucosiduronic acid [extracellular space] | several | - | 100766754 or 100689208 or 100689220 or 100767558 | -
transport of lignocericyl coenzyme A from cytosol to peroxisome. | H2O [cytosol] + ATP(4-) [cytosol] + tetracosanoyl-CoA(4-) [cytosol] → H+ [cytosol] + ADP(3-) [cytosol] + phosphate [cytosol] + tetracosanoyl-CoA(4-) [peroxisome] | several | - | 100769988 and 100758232 | -
uptake of vaccenic acid by cells | ATP(4-) [cytosol] + CoA [cytosol] + trans-vaccenate [extracellular space] → AMP(2-) [cytosol] + Diphosphate(3-) [cytosol] + 11-octadecenoyl-CoA [cytosol] | several | - | - | -
ATP/AMP transport, peroxisomal | ATP(4-) [cytosol] + AMP(2-) [peroxisome] ⇌ AMP(2-) [cytosol] + ATP(4-) [peroxisome] | several | - | - | -
Vesicular transport | H2O [peroxisome] + ATP(4-) [peroxisome] + taurocholic acid [peroxisome] → H+ [peroxisome] + ADP(3-) [peroxisome] + phosphate [peroxisome] + taurocholic acid [extracellular space] | several | - | - | -
Vesicular transport | H2O [peroxisome] + ATP(4-) [peroxisome] + taurochenodeoxycholic acid [peroxisome] → H+ [peroxisome] + ADP(3-) [peroxisome] + phosphate [peroxisome] + taurochenodeoxycholic acid [extracellular space] | several | - | - | -
fatty acyl-CoA transport via diffusion | 11-octadecenoyl-CoA [endoplasmic reticulum] ⇌ 11-octadecenoyl-CoA [cytosol] | several | - | - | -
Transport reaction | Diphosphate(3-) [cytosol] ⇌ Diphosphate(3-) [nucleus] | several | - | - | -
Utilized transport | Diphosphate(3-) [cytosol] + phosphate [endoplasmic reticulum] ⇌ phosphate [cytosol] + Diphosphate(3-) [endoplasmic reticulum] | several | - | - | -
phosphatidylcholine transporter | H2O [cytosol] + ATP(4-) [cytosol] + Phosphatidylcholine [cytosol] → H+ [cytosol] + ADP(3-) [cytosol] + phosphate [cytosol] + Phosphatidylcholine [extracellular space] | several | - | 100682535 | -
Pi/ATP carrier, mitochondrial | ATP(4-) [cytosol] + phosphate [mitochondrion] → phosphate [cytosol] + ATP(4-) [mitochondrion] | several | - | - | -
ATP-binding Cassette (ABC) | H2O [cytosol] + ATP(4-) [cytosol] + chenodeoxycholate [cytosol] → H+ [cytosol] + ADP(3-) [cytosol] + phosphate [cytosol] + chenodeoxycholate [extracellular space] | several | - | - | -
ATP-binding Cassette (ABC) TCDB:3.A.1.201.2 | H2O [cytosol] + ATP(4-) [cytosol] + glycochenodeoxycholate [cytosol] → H+ [cytosol] + ADP(3-) [cytosol] + phosphate [cytosol] + glycochenodeoxycholate [extracellular space] | several | - | - | -
Active transport | glycochenodeoxycholate [extracellular space] + Lepidimoide [extracellular space] ⇌ glycochenodeoxycholate [cytosol] + Lepidimoide [cytosol] | several | - | - | -
Na(+)/bile acid cotransporter, Active transport | glycocholic acid [extracellular space] + Lepidimoide [extracellular space] ⇌ glycocholic acid [cytosol] + Lepidimoide [cytosol] | several | - | - | -
ATP-binding Cassette (ABC) TCDB:3.A.1.201.2 | H2O [cytosol] + ATP(4-) [cytosol] + taurochenodeoxycholic acid [cytosol] → H+ [cytosol] + ADP(3-) [cytosol] + phosphate [cytosol] + taurochenodeoxycholic acid [extracellular space] | several | - | - | -
ATP Exporter (ATP-E) TCDB:9.A.6.1.1 | ATP(4-) [cytosol] ⇌ ATP(4-) [extracellular space] | several | - | - | -
SO4 transport ABC | H2O [cytosol] + ATP(4-) [cytosol] + sulfate [cytosol] → H+ [cytosol] + ADP(3-) [cytosol] + phosphate [cytosol] + sulfate [extracellular space] | several | - | - | -
ATP-binding Cassette (ABC) TCDB:3.A.1.211.1 | H2O [cytosol] + ATP(4-) [cytosol] + arachidonate [cytosol] → H+ [cytosol] + ADP(3-) [cytosol] + phosphate [cytosol] + arachidonate [extracellular space] | several | - | - | -
ATP-binding Cassette (ABC) TCDB:3.A.1.211.1 | H2O [cytosol] + ATP(4-) [cytosol] + Hexadecanoate (n-C16:0) [cytosol] → H+ [cytosol] + ADP(3-) [cytosol] + phosphate [cytosol] + Hexadecanoate (n-C16:0) [extracellular space] | several | - | - | -
ATP-binding Cassette (ABC) TCDB:3.A.1.211.1 | H2O [cytosol] + ATP(4-) [cytosol] + octadecenoate (n-C18:1); cis-9-Octadecenoate [cytosol] → H+ [cytosol] + ADP(3-) [cytosol] + phosphate [cytosol] + octadecenoate (n-C18:1); cis-9-Octadecenoate [extracellular space] | several | - | - | -
ATP-binding Cassette (ABC) TCDB:3.A.1.211.1 | H2O [cytosol] + ATP(4-) [cytosol] + stearidonic acid C18:4, n-3 [cytosol] → H+ [cytosol] + ADP(3-) [cytosol] + phosphate [cytosol] + stearidonic acid C18:4, n-3 [extracellular space] | several | - | - | -
ATP-binding Cassette (ABC) TCDB:3.A.1.211.1 | H2O [cytosol] + ATP(4-) [cytosol] + linoleate [cytosol] → H+ [cytosol] + ADP(3-) [cytosol] + phosphate [cytosol] + linoleate [extracellular space] | several | - | - | -
ATP-binding Cassette (ABC) TCDB:3.A.1.211.1 | H2O [cytosol] + ATP(4-) [cytosol] + elaidate [cytosol] → H+ [cytosol] + ADP(3-) [cytosol] + phosphate [cytosol] + elaidate [extracellular space] | several | - | - | -
ATP-binding Cassette (ABC) TCDB:3.A.1.211.1 | H2O [cytosol] + ATP(4-) [cytosol] + gamma-linolenate [cytosol] → H+ [cytosol] + ADP(3-) [cytosol] + phosphate [cytosol] + gamma-linolenate [extracellular space] | several | - | - | -
ATP-binding Cassette (ABC) TCDB:3.A.1.211.1 | H2O [cytosol] + ATP(4-) [cytosol] + Lignocerate; Tetracosanoic acid [cytosol] → H+ [cytosol] + ADP(3-) [cytosol] + phosphate [cytosol] + Lignocerate; Tetracosanoic acid [extracellular space] | several | - | - | -
ATP-binding Cassette (ABC) TCDB:3.A.1.211.1 | H2O [cytosol] + ATP(4-) [cytosol] + Hexadecenoate (n-C16:1) (n-7) [cytosol] → H+ [cytosol] + ADP(3-) [cytosol] + phosphate [cytosol] + Hexadecenoate (n-C16:1) (n-7) [extracellular space] | several | - | - | -
fatty acid transport via diffusion | Hexadecenoate (n-C16:1) (n-7) [extracellular space] ⇌ Hexadecenoate (n-C16:1) (n-7) [cytosol] | several | - | 100774950 or 100774029 | -
Vesicular transport | Hexadecenoate (n-C16:1) (n-7) [cytosol] → Hexadecenoate (n-C16:1) (n-7) [lysosome] | several | - | - | -
Vesicular transport | Hexadecenoate (n-C16:1) (n-7) [lysosome] → Hexadecenoate (n-C16:1) (n-7) [endoplasmic reticulum] | several | - | - | -
ATP-binding Cassette (ABC) TCDB:3.A.1.211.1 | H2O [cytosol] + ATP(4-) [cytosol] + all-cis-icosa-8,11,14-trienoate [cytosol] → H+ [cytosol] + ADP(3-) [cytosol] + phosphate [cytosol] + all-cis-icosa-8,11,14-trienoate [extracellular space] | several | - | - | -
ATP-binding Cassette (ABC) TCDB:3.A.1.211.1 | H2O [cytosol] + ATP(4-) [cytosol] + GM4-pool [cytosol] → H+ [cytosol] + ADP(3-) [cytosol] + phosphate [cytosol] + GM4-pool [extracellular space] | several | - | - | -
ATP-binding Cassette (ABC) TCDB:3.A.1.211.1 | H2O [cytosol] + ATP(4-) [cytosol] + Decanoate (n-C10:0) [cytosol] → H+ [cytosol] + ADP(3-) [cytosol] + phosphate [cytosol] + Decanoate (n-C10:0) [extracellular space] | several | - | - | -
ATP-binding Cassette (ABC) TCDB:3.A.1.211.1 | H2O [cytosol] + ATP(4-) [cytosol] + Dodecanoate (n-C12:0) [cytosol] → H+ [cytosol] + ADP(3-) [cytosol] + phosphate [cytosol] + Dodecanoate (n-C12:0) [extracellular space] | several | - | - | -
Proposed Fatty Acid Transporter (FAT) TCDB:4.C.1.1.5 | Dodecanoate (n-C12:0) [extracellular space] → Dodecanoate (n-C12:0) [cytosol] | several | - | 100754190 | -
ATP-binding Cassette (ABC) TCDB:3.A.1.211.1 | H2O [cytosol] + ATP(4-) [cytosol] + tetradecanoate (n-C14:0) [cytosol] → H+ [cytosol] + ADP(3-) [cytosol] + phosphate [cytosol] + tetradecanoate (n-C14:0) [extracellular space] | several | - | - | -
ATP-binding Cassette (ABC) TCDB:3.A.1.208.15 | H2O [cytosol] + ATP(4-) [cytosol] + Reduced glutathione [cytosol] → H+ [cytosol] + ADP(3-) [cytosol] + phosphate [cytosol] + Reduced glutathione [extracellular space] | several | - | - | -
ATP-binding Cassette (ABC) TCDB:3.A.1.208.15 | H2O [cytosol] + ATP(4-) [cytosol] + glutathionyl-leuc4 [cytosol] → H+ [cytosol] + ADP(3-) [cytosol] + phosphate [cytosol] + glutathionyl-leuc4 [extracellular space] | several | - | - | -
ATP-binding Cassette (ABC) TCDB:3.A.1.208.15 | H2O [cytosol] + ATP(4-) [cytosol] + S-glutathionyl-2-4-dinitrobenzene [cytosol] → H+ [cytosol] + ADP(3-) [cytosol] + phosphate [cytosol] + S-glutathionyl-2-4-dinitrobenzene [extracellular space] | several | - | - | -
ATP-binding Cassette (ABC) TCDB:3.A.1.208.15 | H2O [cytosol] + ATP(4-) [cytosol] + S-glutathionyl-ethacrynic-acid [cytosol] → H+ [cytosol] + ADP(3-) [cytosol] + phosphate [cytosol] + S-glutathionyl-ethacrynic-acid [extracellular space] | several | - | - | -
ATP-binding Cassette (ABC) TCDB:3.A.1.208.7 | H2O [cytosol] + ATP(4-) [cytosol] + Urate [cytosol] → H+ [cytosol] + ADP(3-) [cytosol] + phosphate [cytosol] + Urate [extracellular space] | several | - | - | -
urate transport | Urate [extracellular space] + (S)-lactate [cytosol] ⇌ (S)-lactate [extracellular space] + Urate [cytosol] | several | - | 100756772 | -
Acetoacetate/lactate extracellular transport | acetoacetate [cytosol] + (S)-lactate [extracellular space] ⇌ acetoacetate [extracellular space] + (S)-lactate [cytosol] | several | - | - | -
Acetoacetate/Pyruvate extracellular transport | acetoacetate [cytosol] + pyruvate [extracellular space] ⇌ pyruvate [cytosol] + acetoacetate [extracellular space] | several | - | - | -
Acetoacetate/Acetate extracellular transport | acetoacetate [cytosol] + acetate [extracellular space] ⇌ acetoacetate [extracellular space] + acetate [cytosol] | several | - | - | -
2-Hydroxybutyrate/Acetate extracellular transport | 2-Hydroxybutyrate [cytosol] + acetate [extracellular space] ⇌ 2-Hydroxybutyrate [extracellular space] + acetate [cytosol] | several | - | 100755850 | -
2-Hydroxybutyrate/Acetoacetate extracellular transport | 2-Hydroxybutyrate [extracellular space] + acetoacetate [cytosol] ⇌ 2-Hydroxybutyrate [cytosol] + acetoacetate [extracellular space] | several | - | 100755850 | -
2-Hydroxybutyrate/pyruvate extracellular transport | 2-Hydroxybutyrate [cytosol] + pyruvate [extracellular space] ⇌ pyruvate [cytosol] + 2-Hydroxybutyrate [extracellular space] | several | - | 100755850 | -
2-Hydroxybutyrate/Formate extracellular transport | 2-Hydroxybutyrate [cytosol] + Formate [extracellular space] ⇌ 2-Hydroxybutyrate [extracellular space] + Formate [cytosol] | several | - | 100755850 | -
2-Hydroxybutyrate/Propionate extracellular transport | 2-Hydroxybutyrate [cytosol] + propionate [extracellular space] ⇌ 2-Hydroxybutyrate [extracellular space] + propionate [cytosol] | several | - | 100755850 | -
2-Hydroxybutyrate/Lactate extracellular transport | 2-Hydroxybutyrate [cytosol] + (S)-lactate [extracellular space] ⇌ 2-Hydroxybutyrate [extracellular space] + (S)-lactate [cytosol] | several | - | 100755850 | -
2-Hydroxybutyrate/Butyrate extracellular transport | 2-Hydroxybutyrate [cytosol] + butyrate [extracellular space] ⇌ 2-Hydroxybutyrate [extracellular space] + butyrate [cytosol] | several | - | 100755850 | -
2-Hydroxybutyrate/retinoate extracellular transport | 2-Hydroxybutyrate [cytosol] + all-trans-retinoate [extracellular space] ⇌ 2-Hydroxybutyrate [extracellular space] + all-trans-retinoate [cytosol] | several | - | - | -
2-oxoglutarate/2-hydroxybutyrate extracellular transport | 2-Hydroxybutyrate [cytosol] + 2-Oxoglutarate [extracellular space] ⇌ 2-Oxoglutarate [cytosol] + 2-Hydroxybutyrate [extracellular space] | several | - | - | -
3-hydroxybutyrate/2-hydroxybutyrate extracellular transport | 2-Hydroxybutyrate [cytosol] + (R)-3-hydroxybutyrate [extracellular space] ⇌ 2-Hydroxybutyrate [extracellular space] + (R)-3-hydroxybutyrate [cytosol] | several | - | 100755850 | -
Pyruvate/3-hydroxybutyrate extracellular transport | (R)-3-hydroxybutyrate [cytosol] + pyruvate [extracellular space] ⇌ pyruvate [cytosol] + (R)-3-hydroxybutyrate [extracellular space] | several | - | 100755850 | -
2-oxoglutarate/3-hydroxybutyrate extracellular transport | 2-Oxoglutarate [extracellular space] + (R)-3-hydroxybutyrate [cytosol] ⇌ 2-Oxoglutarate [cytosol] + (R)-3-hydroxybutyrate [extracellular space] | several | - | - | -
Dicarboxylate/tricarboxylate carrier (akg:succ), mitochondrial | 2-Oxoglutarate [cytosol] + Succinate [mitochondrion] ⇌ 2-Oxoglutarate [mitochondrion] + Succinate [cytosol] | several | - | - | -
Mitochondrial Carrier (MC) TCDB:2.A.29.7.2 | 2-Oxoglutarate [cytosol] + Cis-Aconitate [mitochondrion] ⇌ 2-Oxoglutarate [mitochondrion] + Cis-Aconitate [cytosol] | several | - | 100751442 | -
Mitochondrial Carrier (MC) TCDB:2.A.29.7.2 | Citrate [mitochondrion] + Cis-Aconitate [cytosol] ⇌ Citrate [cytosol] + Cis-Aconitate [mitochondrion] | several | - | 100751442 | -
Mitochondrial Carrier (MC) TCDB:2.A.29.7.2 | Isocitrate [mitochondrion] + Cis-Aconitate [cytosol] ⇌ Cis-Aconitate [mitochondrion] + Isocitrate [cytosol] | several | - | 100751442 | -
Mitochondrial Carrier (MC) TCDB:2.A.29.7.2 | Succinate [cytosol] + Cis-Aconitate [mitochondrion] ⇌ Succinate [mitochondrion] + Cis-Aconitate [cytosol] | several | - | 100751442 | -
Mitochondrial Carrier (MC) TCDB:2.A.29.7.2 | (S)-malate(2-) [cytosol] + Cis-Aconitate [mitochondrion] ⇌ (S)-malate(2-) [mitochondrion] + Cis-Aconitate [cytosol] | several | - | 100751442 | -
Mitochondrial Carrier (MC) TCDB:2.A.29.7.2 | oxalate(2-) [cytosol] + Cis-Aconitate [mitochondrion] ⇌ Cis-Aconitate [cytosol] + oxalate(2-) [mitochondrion] | several | - | 100751442 | -
Mitochondrial Carrier (MC) TCDB:2.A.29.7.2 | Phosphoenolpyruvate [cytosol] + Cis-Aconitate [mitochondrion] ⇌ Phosphoenolpyruvate [mitochondrion] + Cis-Aconitate [cytosol] | several | - | 100751442 | -
Mitochondrial Carrier (MC) TCDB:2.A.29.7.2 | Phosphoenolpyruvate [cytosol] + Isocitrate [mitochondrion] ⇌ Phosphoenolpyruvate [mitochondrion] + Isocitrate [cytosol] | several | - | 100751442 | -
Isocitrate/malate carrier, mitochondrial | (S)-malate(2-) [cytosol] + Isocitrate [mitochondrion] ⇌ (S)-malate(2-) [mitochondrion] + Isocitrate [cytosol] | several | - | - | -
Isocitrate/citrate carrier, mitochondrial | Citrate [cytosol] + Isocitrate [mitochondrion] ⇌ Citrate [mitochondrion] + Isocitrate [cytosol] | several | - | - | -
Citrate/succinate carrier, mitochondrial | Citrate [cytosol] + Succinate [mitochondrion] ⇌ Succinate [cytosol] + Citrate [mitochondrion] | several | - | - | -
Mitochondrial Carrier (MC) TCDB:2.A.29.7.2 | Citrate [mitochondrion] + oxalate(2-) [cytosol] ⇌ Citrate [cytosol] + oxalate(2-) [mitochondrion] | several | - | 100751442 | -
Citrate active transport, extracellular | H+ [extracellular space] + Citrate [extracellular space] ⇌ H+ [cytosol] + Citrate [cytosol] | several | - | - | -
Mitochondrial Carrier (MC) TCDB:2.A.29.7.2 | oxalate(2-) [cytosol] + Isocitrate [mitochondrion] ⇌ Isocitrate [cytosol] + oxalate(2-) [mitochondrion] | several | - | 100751442 | -
Oxoglutarate/isocitrate carrier, peroxisomal | 2-Oxoglutarate [cytosol] + Isocitrate [peroxisome] ⇌ 2-Oxoglutarate [peroxisome] + Isocitrate [cytosol] | several | - | - | -
Mitochondrial Carrier (MC) TCDB:2.A.29.7.2 | Succinate [cytosol] + Isocitrate [mitochondrion] ⇌ Succinate [mitochondrion] + Isocitrate [cytosol] | several | - | 100751442 | -
Dicarboxylate/tricarboxylate carrier (fum:succ), mitochondrial | Fumarate [cytosol] + Succinate [mitochondrion] ⇌ Succinate [cytosol] + Fumarate [mitochondrion] | several | - | - | -
Dicarboxylate/tricarboxylate carrier (fum:mal-L), mitochondrial | Fumarate [cytosol] + (S)-malate(2-) [mitochondrion] ⇌ (S)-malate(2-) [cytosol] + Fumarate [mitochondrion] | several | - | - | -
Transport of L-malate | (S)-malate(2-) [extracellular space] ⇌ (S)-malate(2-) [cytosol] | several | - | - | -
Sulfate/2-oxoglutarate carrier, mitochondrial | Succinate [cytosol] + sulfate [mitochondrion] ⇌ sulfate [cytosol] + Succinate [mitochondrion] | several | - | - | -
Sulfate/malonoate carrier, mitochondrial | sulfate [mitochondrion] + Malonate; propanedioate [cytosol] ⇌ sulfate [cytosol] + Malonate; propanedioate [mitochondrion] | several | - | - | -
Pi/malonoate carrier, mitochondrial | phosphate [mitochondrion] + Malonate; propanedioate [cytosol] ⇌ phosphate [cytosol] + Malonate; propanedioate [mitochondrion] | several | - | - | -
Sulfite/malonoate carrier, mitochondrial | sulfite [mitochondrion] + Malonate; propanedioate [cytosol] ⇌ sulfite [cytosol] + Malonate; propanedioate [mitochondrion] | several | - | - | -
Sulfite/2-oxoglutarate carrier, mitochondrial | sulfite [mitochondrion] + Succinate [cytosol] ⇌ sulfite [cytosol] + Succinate [mitochondrion] | several | - | - | -
succinate transport, mitochondrial | phosphate [mitochondrion] + Succinate [cytosol] ⇌ phosphate [cytosol] + Succinate [mitochondrion] | several | - | 100766192 | -
Mitochondrial Carrier (MC) TCDB:2.A.29.2.7 | phosphate [mitochondrion] + oxalate(2-) [cytosol] ⇌ phosphate [cytosol] + oxalate(2-) [mitochondrion] | several | - | 100766192 | -
Mitochondrial Carrier (MC) TCDB:2.A.29.2.7 | 2-Oxoglutarate [cytosol] + phosphate [mitochondrion] ⇌ phosphate [cytosol] + 2-Oxoglutarate [mitochondrion] | several | - | 100766192 | -
Mitochondrial Carrier (MC) TCDB:2.A.29.2.1 | 2-Oxoglutarate [mitochondrion] + Reduced glutathione [cytosol] ⇌ 2-Oxoglutarate [cytosol] + Reduced glutathione [mitochondrion] | several | - | 100770598 | -
Pyruvate/2-oxoglutarate extracellular transport | 2-Oxoglutarate [cytosol] + pyruvate [extracellular space] ⇌ pyruvate [cytosol] + 2-Oxoglutarate [extracellular space] | several | - | - | -
Oxoglutarate active transport | Sodium (1+) [extracellular space] + 2-Oxoglutarate [extracellular space] → 2-Oxoglutarate [cytosol] + Sodium (1+) [cytosol] | several | - | - | -
2-oxoglutarate/Acetate extracellular transport | acetate [cytosol] + 2-Oxoglutarate [extracellular space] ⇌ 2-Oxoglutarate [cytosol] + acetate [extracellular space] | several | - | - | -
Acetate active transport | Sodium (1+) [extracellular space] + acetate [extracellular space] → Sodium (1+) [cytosol] + acetate [cytosol] | several | - | - | -
Pyruvate/Acetate extracellular transport | acetate [cytosol] + pyruvate [extracellular space] ⇌ pyruvate [cytosol] + acetate [extracellular space] | several | - | 100755850 | -
Acetate/formate extracellular transport | acetate [extracellular space] + Formate [cytosol] ⇌ acetate [cytosol] + Formate [extracellular space] | several | - | 100755850 | -
Acetate/Propionate extracellular transport | acetate [extracellular space] + propionate [cytosol] ⇌ acetate [cytosol] + propionate [extracellular space] | several | - | 100755850 | -
Acetate/Lactate extracellular transport | acetate [extracellular space] + (S)-lactate [cytosol] ⇌ acetate [cytosol] + (S)-lactate [extracellular space] | several | - | 100755850 | -
Acetate/Butyrate extracellular transport | acetate [extracellular space] + butyrate [cytosol] ⇌ acetate [cytosol] + butyrate [extracellular space] | several | - | 100755850 | -
Acetate/retinoate extracellular transport | acetate [extracellular space] + all-trans-retinoate [cytosol] ⇌ acetate [cytosol] + all-trans-retinoate [extracellular space] | several | - | - | -
Acetate/3-hydroxybutyrate extracellular transport | acetate [extracellular space] + (R)-3-hydroxybutyrate [cytosol] ⇌ acetate [cytosol] + (R)-3-hydroxybutyrate [extracellular space] | several | - | 100755850 | -
Formate/3-hydroxybutyrate extracellular transport | (R)-3-hydroxybutyrate [cytosol] + Formate [extracellular space] ⇌ Formate [cytosol] + (R)-3-hydroxybutyrate [extracellular space] | several | - | 100755850 | -
Propionate/3-hydroxybutyrate extracellular transport | (R)-3-hydroxybutyrate [cytosol] + propionate [extracellular space] ⇌ (R)-3-hydroxybutyrate [extracellular space] + propionate [cytosol] | several | - | 100755850 | -
3-hydroxybutyrate/Acetoacetate extracellular transport | acetoacetate [extracellular space] + (R)-3-hydroxybutyrate [cytosol] ⇌ acetoacetate [cytosol] + (R)-3-hydroxybutyrate [extracellular space] | several | - | 100755850 | -
Active transport | pyruvate [mitochondrion] + acetoacetate [cytosol] ⇌ pyruvate [cytosol] + acetoacetate [mitochondrion] | several | - | - | -
Pyruvate/Formate extracellular transport | Formate [cytosol] + pyruvate [extracellular space] ⇌ pyruvate [cytosol] + Formate [extracellular space] | several | - | 100755850 | -
Acetoacetate/formate extracellular transport | acetoacetate [cytosol] + Formate [extracellular space] ⇌ acetoacetate [extracellular space] + Formate [cytosol] | several | - | - | -
Acetoacetate/Pyruvate extracellular transport | acetoacetate [cytosol] + propionate [extracellular space] ⇌ acetoacetate [extracellular space] + propionate [cytosol] | several | - | - | -
Acetoacetate/retinoate extracellular transport | acetoacetate [cytosol] + all-trans-retinoate [extracellular space] ⇌ acetoacetate [extracellular space] + all-trans-retinoate [cytosol] | several | - | - | -
2-oxoglutarate/Acetoacetate extracellular transport | acetoacetate [cytosol] + 2-Oxoglutarate [extracellular space] ⇌ 2-Oxoglutarate [cytosol] + acetoacetate [extracellular space] | several | - | - | -
Butyrate/Acetoacetate extracellular transport | acetoacetate [extracellular space] + butyrate [cytosol] ⇌ acetoacetate [cytosol] + butyrate [extracellular space] | several | - | 100755850 | -
Pyruvate/Butyrate extracellular transport | butyrate [cytosol] + pyruvate [extracellular space] ⇌ pyruvate [cytosol] + butyrate [extracellular space] | several | - | 100755850 | -